Pathway: Pentose phosphate pathway - Burkholderia oklahomensis C6786
KEGG pathway boc00030
Organism: Burkholderia oklahomensis C6786 (Prokaryotes > Bacteria > Betaproteobacteria > Burkholderia)
The steps and any description are KEGG's general ones. This genome's genes are matched to them by orthology.
Class: Metabolism > Carbohydrate metabolism

[Pentose phosphate pathway (Pentose phosphate cycle) (module M00004, complete in this genome)]
Step 1: beta-D-Glucose 6-phosphate => D-Glucono-1,5-lactone 6-phosphate. beta-D-Glucose 6-phosphate + NADP+ <=> D-Glucono-1,5-lactone 6-phosphate + NADPH + H+ (R02736, EC 1.1.1.363, 1.1.1.49). Catalysed by glucose-6-phosphate 1-dehydrogenase: zwf (BG90_2467). Alternatively: beta-D-Glucose 6-phosphate + NAD+ <=> D-Glucono-1,5-lactone 6-phosphate + NADH + H+ (R10907, EC 1.1.1.363). Catalysed by glucose-6-phosphate 1-dehydrogenase: zwf.
Step 2: D-Glucono-1,5-lactone 6-phosphate => 6-Phospho-D-gluconate. D-Glucono-1,5-lactone 6-phosphate + H2O <=> 6-Phospho-D-gluconate (R02035, EC 3.1.1.31). Catalysed by 6-phosphogluconolactonase: BG90_2466; 6-phosphogluconolactonase: BG90_485.
Step 3: 6-Phospho-D-gluconate => D-Ribulose 5-phosphate. 6-Phospho-D-gluconate + NADP+ <=> D-Ribulose 5-phosphate + CO2 + NADPH + H+ (R01528, EC 1.1.1.44). Catalysed by 6-phosphogluconate dehydrogenase: gnd (BG90_4644). Alternatively: 6-Phospho-D-gluconate + NAD+ <=> D-Ribulose 5-phosphate + CO2 + NADH + H+ (R10221, EC 1.1.1.343). Catalysed by 6-phosphogluconate dehydrogenase: gnd.
Step 4: D-Ribulose 5-phosphate <=> D-Xylulose 5-phosphate (R01529, EC 5.1.3.1). Catalysed by ribulose-phosphate 3-epimerase: rpe (BG90_1984).
Step 5: From the product of step 3: D-Ribulose 5-phosphate <=> D-Ribose 5-phosphate. D-Ribose 5-phosphate <=> D-Ribulose 5-phosphate (R01056, EC 5.3.1.6). Catalysed by ribose 5-phosphate isomerase A: rpiA (BG90_3528); ribose 5-phosphate isomerase B: rpiB (BG90_3763).
Step 6: D-Ribose 5-phosphate + D-Xylulose 5-phosphate <=> Sedoheptulose 7-phosphate + D-Glyceraldehyde 3-phosphate. Sedoheptulose 7-phosphate + D-Glyceraldehyde 3-phosphate <=> D-Ribose 5-phosphate + D-Xylulose 5-phosphate (R01641, EC 2.2.1.1). Catalysed by transketolase: tkt (BG90_2118), BG90_2908, BG90_2909.
Step 7: Sedoheptulose 7-phosphate + D-Glyceraldehyde 3-phosphate <=> D-Erythrose 4-phosphate + D-Fructose 6-phosphate (R08575, EC 2.2.1.2). Catalysed by transaldolase: tal (BG90_498).
Step 8: D-Erythrose 4-phosphate + D-Xylulose 5-phosphate <=> D-Fructose 6-phosphate + D-Glyceraldehyde 3-phosphate. D-Fructose 6-phosphate + D-Glyceraldehyde 3-phosphate <=> D-Erythrose 4-phosphate + D-Xylulose 5-phosphate (R01067, EC 2.2.1.1). Catalysed by transketolase: tkt, BG90_2908, BG90_2909.
Step 9: D-Fructose 6-phosphate <=> alpha-D-Glucose 6-phosphate. alpha-D-Glucose 6-phosphate <=> D-Fructose 6-phosphate (R13199, EC 5.3.1.9). Catalysed by glucose-6-phosphate isomerase: BG90_3104.
Step 10: alpha-D-Glucose 6-phosphate <=> beta-D-Glucose 6-phosphate (R02739, EC 5.3.1.9). Catalysed by glucose-6-phosphate isomerase: BG90_3104.

[Entner-Doudoroff pathway, glucose-6P => glyceraldehyde-3P + pyruvate (module M00008, complete in this genome)]
Step 1: beta-D-Glucose 6-phosphate => D-Glucono-1,5-lactone 6-phosphate. Reaction R02736 (zwf), as in step 1 of module M00004.
Step 2: D-Glucono-1,5-lactone 6-phosphate => 6-Phospho-D-gluconate. Reaction R02035 (BG90_2466, BG90_485), as in step 2 of module M00004.
Step 3: 6-Phospho-D-gluconate => 2-Dehydro-3-deoxy-6-phospho-D-gluconate. 6-Phospho-D-gluconate <=> 2-Dehydro-3-deoxy-6-phospho-D-gluconate + H2O (R02036, EC 4.2.1.12). Catalysed by phosphogluconate dehydratase: edd (BG90_2139).
Step 4: 2-Dehydro-3-deoxy-6-phospho-D-gluconate <=> D-Glyceraldehyde 3-phosphate + Pyruvate (R05605, EC 4.1.2.14). Catalysed by 2-dehydro-3-deoxyphosphogluconate aldolase / (4S)-4-hydroxy-2-oxoglutarate aldolase: eda (BG90_2140).

[Formaldehyde assimilation, ribulose monophosphate pathway (module M00345, partly present)]
Step 1: D-Ribulose 5-phosphate + Formaldehyde <=> D-arabino-Hex-3-ulose 6-phosphate. Reaction R05338. No gene is listed for this step.
Step 2: D-arabino-Hex-3-ulose 6-phosphate <=> D-Fructose 6-phosphate. Reaction R05339. No gene is listed for this step.
Step 3: D-Fructose 6-phosphate => D-Fructose 1,6-bisphosphate. ATP + D-Fructose 6-phosphate <=> ADP + D-Fructose 1,6-bisphosphate (R00756, EC 2.7.1.11). Catalysed by 6-phosphofructokinase 2: BG90_4418.
Step 4: D-Fructose 1,6-bisphosphate <=> D-Glyceraldehyde 3-phosphate. D-Fructose 1,6-bisphosphate <=> Glycerone phosphate + D-Glyceraldehyde 3-phosphate (R01068, EC 4.1.2.13). Catalysed by fructose-bisphosphate aldolase, class II: fba (BG90_833).

[Further reactions]
* D-Ribose 5-phosphate <=> 5-Phospho-alpha-D-ribose 1-diphosphate. ATP + D-Ribose 5-phosphate <=> AMP + 5-Phospho-alpha-D-ribose 1-diphosphate (R01049, EC 2.7.6.1). Catalysed by ribose-phosphate pyrophosphokinase: prs (BG90_1065).
* 2-Dehydro-3-deoxy-D-gluconate => 2-Dehydro-3-deoxy-6-phospho-D-gluconate. ATP + 2-Dehydro-3-deoxy-D-gluconate <=> ADP + 2-Dehydro-3-deoxy-6-phospho-D-gluconate (R01541, EC 2.7.1.45). Catalysed by 2-dehydro-3-deoxygluconokinase: BG90_3245, BG90_3286.
* D-Fructose 1,6-bisphosphate => D-Fructose 6-phosphate. D-Fructose 1,6-bisphosphate + H2O <=> D-Fructose 6-phosphate + Orthophosphate (R00762, EC 3.1.3.11). Catalysed by fructose-1,6-bisphosphatase I: BG90_2540.
* alpha-D-Glucose 6-phosphate <=> beta-D-Fructose 6-phosphate (R02740, EC 5.3.1.9). Catalysed by glucose-6-phosphate isomerase: BG90_3104.
* D-Gluconic acid => 6-Phospho-D-gluconate. ATP + D-Gluconic acid <=> ADP + 6-Phospho-D-gluconate (R01737, EC 2.7.1.12). Catalysed by gluconokinase: BG90_2142.
* D-Gluconic acid <=> 2-Keto-D-gluconic acid. D-Gluconic acid + NADP+ <=> 2-Keto-D-gluconic acid + NADPH + H+ (R01739, EC 1.1.1.215). Catalysed by glyoxylate/hydroxypyruvate/2-ketogluconate reductase: BG90_2633, ghrB (BG90_3288).
* D-Glucose => D-Glucono-1,5-lactone. D-Glucose + Quinone <=> D-Glucono-1,5-lactone + Hydroquinone (R00305, EC 1.1.5.9). Catalysed by glucose dehydrogenase: BG90_5451.
* D-Glucono-1,5-lactone => D-Gluconic acid. D-Glucono-1,5-lactone + H2O <=> D-Gluconic acid (R01519, EC 3.1.1.17). Catalysed by gluconolactonase: BG90_4109.
* D-Ribose <=> D-Ribose 5-phosphate. ATP + D-Ribose <=> ADP + D-Ribose 5-phosphate (R01051, EC 2.7.1.15). Catalysed by ribokinase: rbsK (BG90_3466), BG90_4304.
* alpha-D-Ribose 1-phosphate <=> D-Ribose 5-phosphate (R01057, EC 5.4.2.2). Catalysed by phosphomannomutase / phosphoglucomutase: BG90_2407.
* 2-Deoxy-D-ribose 5-phosphate <=> D-Glyceraldehyde 3-phosphate. 2-Deoxy-D-ribose 5-phosphate <=> D-Glyceraldehyde 3-phosphate + Acetaldehyde (R01066, EC 4.1.2.4). Catalysed by deoxyribose-phosphate aldolase: deoC (BG90_4413).
* Deoxyribose <=> 2-Deoxy-D-ribose 5-phosphate. 2-Deoxy-D-ribose 5-phosphate + ADP <=> Deoxyribose + ATP (R02750, EC 2.7.1.15, 2.7.1.229). Catalysed by ribokinase: rbsK, BG90_4304; deoxyribokinase: rbsK (BG90_5572).
* D-Ribose 1,5-bisphosphate => 5-Phospho-alpha-D-ribose 1-diphosphate. D-Ribose 1,5-bisphosphate + ATP <=> 5-Phospho-alpha-D-ribose 1-diphosphate + ADP (R06836, EC 2.7.4.23). Catalysed by ribose 1,5-bisphosphokinase: phnN (BG90_4222).

[Modules complete in this genome]
* Pentose phosphate pathway (Pentose phosphate cycle) (M00004)
* PRPP biosynthesis, ribose-5P => PRPP (M00005)
* Pentose phosphate pathway, oxidative phase, glucose-6P => ribulose-5P (M00006)
* Pentose phosphate pathway, non-oxidative phase, fructose-6P => ribose-5P (M00007)
* Entner-Doudoroff pathway, glucose-6P => glyceraldehyde-3P + pyruvate (M00008)
